Reactions with no subsystem in an organism or community that the file does not name (part 1 of 2)
Subsystem of bin6_SPAdes_re-assembly_contigs.fa_assembly.RAST.mdl (vicru93/Community-scale-metabolic-modelling-in-AD), a genome-scale metabolic model of an organism or community that the file does not name. It holds 119 reactions and 263 genes.

- ATP + CoA + fa6 => PPi + AMP + fa6coa in the cytosol. FACOAL160(ISO) (EC 6.2.1.3), encoded by bin6_SPAdes_re-assembly_contigs.fa_assembly.RAST.CDS.1837_mRNA and bin6_SPAdes_re-assembly_contigs.fa_assembly.RAST.CDS.936_mRNA and bin6_SPAdes_re-assembly_contigs.fa_assembly.RAST.CDS.986 and bin6_SPAdes_re-assembly_contigs.fa_assembly.RAST.CDS.540_mRNA and bin6_SPAdes_re-assembly_contigs.fa_assembly.RAST.CDS.936 and bin6_SPAdes_re-assembly_contigs.fa_assembly.RAST.CDS.1837 and bin6_SPAdes_re-assembly_contigs.fa_assembly.RAST.CDS.3481_mRNA and bin6_SPAdes_re-assembly_contigs.fa_assembly.RAST.CDS.3481 and bin6_SPAdes_re-assembly_contigs.fa_assembly.RAST.CDS.986_mRNA and bin6_SPAdes_re-assembly_contigs.fa_assembly.RAST.CDS.540. MetaNetX MNXR134818.
- CoA + Myristoyl-ACP <=> Myristoyl-CoA + ACP in the cytosol. [Acyl-carrier-protein] acetyltransferase, encoded by bin6_SPAdes_re-assembly_contigs.fa_assembly.RAST.CDS.2744 and bin6_SPAdes_re-assembly_contigs.fa_assembly.RAST.CDS.2744_mRNA. MetaNetX MNXR123649.
- CoA + H+ + Octodecanoyl-ACP <=> strcoa + ACP in the cytosol. stearyl-ACP:[acyl-carrier-protein] transferase (EC 2.3.1.3), encoded by bin6_SPAdes_re-assembly_contigs.fa_assembly.RAST.CDS.2206_mRNA and bin6_SPAdes_re-assembly_contigs.fa_assembly.RAST.CDS.2206. MetaNetX MNXR134954.
- 1-octadecanoyl-sn-glycerol 3-phosphate + H+ + strcoa => CoA + 1,2-dioctadecanoyl-sn-glycerol 3-phosphate in the cytosol. stearoyl-1-acylglycerol-3-phosphate O-acyltransferase (EC 2.3.1.51), no gene assigned. MetaNetX MNXR136209.
- 0.0121667 DNA + 0.544167 Protein + 0.191167 mRNA + 0.00160004 CoA + 0.00160004 ACP + 0.00160004 NAD + 0.00160004 NADP + 0.00160004 K+ + 0.00160004 Mg + 0.00160004 fe3 + 0.00160004 Ca2+ + 0.00160004 Cl- + 0.00160004 Co2+ + 0.00160004 Cu2+ + 0.00160004 FAD + 0.00160004 Fe2+ + 0.00160004 Mn2+ + 0.00160004 Sulfate + 0.00160004 Zn2+ + 0.00160004 Pyridoxal phosphate + 0.00160004 Riboflavin + 0.00160004 S-Adenosyl-L-methionine + 0.00160004 10-Formyltetrahydrofolate + 0.00160004 Tetrahydrofolate + 0.00160004 5-Methyltetrahydrofolate + 0.00160004 GSH + 0.00160004 Heme + 0.00160004 Siroheme + 0.00160004 Spermidine + 0.00160004 Putrescine + 0.00160004 TPP + 0.00160004 Ubiquinone-8 + 0.00160004 2-Demethylmenaquinone 8 + 0.00160004 Menaquinone 8 + 0.00160004 Calomide + 0.0248035 Stearoylcardiolipin (B. subtilis) + 0.0248035 Phosphatidylglycerol dioctadecanoyl + 0.0248035 phosphatidylethanolamine dioctadecanoyl + 0.0320793 Lauroyl-KDO2-lipid IV(A) + 0.0320793 Bactoprenyl diphosphate + 0.0320793 Peptidoglycan polymer (n subunits) + 40 ATP + 40 H2O => 0.00160004 apo-ACP + 39.9984 Phosphate + 0.00160004 Dimethylbenzimidazole + 0.00160004 Cobinamide + 0.0320793 Peptidoglycan polymer (n-1 subunits) + 40 ADP + 40 H+ + Biomass in the cytosol. GramNegativeBiomass, no gene assigned.
- Undecaprenyl-diphospho-N-acetylmuramoyl--N-acetylglucosamine-L-ala-D-glu-meso-2-6-diaminopimeloyl-D-ala-D-ala + Peptidoglycan polymer (n-1 subunits) <=> Bactoprenyl diphosphate + Peptidoglycan polymer (n subunits) in the cytosol. Peptidoglycan subunit synthesis, encoded by bin6_SPAdes_re-assembly_contigs.fa_assembly.RAST.CDS.2366 and bin6_SPAdes_re-assembly_contigs.fa_assembly.RAST.CDS.181 and bin6_SPAdes_re-assembly_contigs.fa_assembly.RAST.CDS.2510. MetaNetX MNXR136199.
- CTP + 1,2-diisohexadecanoyl-sn-glycerol 3-phosphate => PPi + H+ + CDP-1,2-diisohexadecanoylglycerol in the cytosol. isohexadecanoyl-phosphatidate cytidylyltransferase (EC 2.7.7.41), encoded by bin6_SPAdes_re-assembly_contigs.fa_assembly.RAST.CDS.1937 and bin6_SPAdes_re-assembly_contigs.fa_assembly.RAST.CDS.1937_mRNA. MetaNetX MNXR136221.
- L-Serine + CDP-1,2-diisohexadecanoylglycerol => CMP + 2 H+ + Diisohexadecanoylphosphatidylserine in the cytosol. isohexadecanoyl-CDPdiacylglycerol-serine O-phosphatidyltransferase (EC 2.7.8.8), encoded by bin6_SPAdes_re-assembly_contigs.fa_assembly.RAST.CDS.458 and bin6_SPAdes_re-assembly_contigs.fa_assembly.RAST.CDS.458_mRNA. MetaNetX MNXR136227.
- 2 H+ + Diisohexadecanoylphosphatidylserine => CO2 + Diisohexadecanoylphosphatidylethanolamine in the cytosol. isohexadecanoyl-phosphatidylserine decarboxylase (EC 4.1.1.65), encoded by bin6_SPAdes_re-assembly_contigs.fa_assembly.RAST.CDS.1936 and bin6_SPAdes_re-assembly_contigs.fa_assembly.RAST.CDS.1936_mRNA. MetaNetX MNXR136233.
- H2O + Gly-Phe <=> Glycine + L-Phenylalanine in the cytosol. Gly-Phe aminopeptidase (EC 3.4.11.2), encoded by (bin6_SPAdes_re-assembly_contigs.fa_assembly.RAST.CDS.3388 and bin6_SPAdes_re-assembly_contigs.fa_assembly.RAST.CDS.3388_mRNA) or (bin6_SPAdes_re-assembly_contigs.fa_assembly.RAST.CDS.1045_mRNA and bin6_SPAdes_re-assembly_contigs.fa_assembly.RAST.CDS.1045) or bin6_SPAdes_re-assembly_contigs.fa_assembly.RAST.CDS.1917 or bin6_SPAdes_re-assembly_contigs.fa_assembly.RAST.CDS.1917. MetaNetX MNXR100357.
- H2O + L-alanylglycine <=> Glycine + L-Alanine in the cytosol. aminopeptidase (EC 3.4.13.18), encoded by (bin6_SPAdes_re-assembly_contigs.fa_assembly.RAST.CDS.3388 and bin6_SPAdes_re-assembly_contigs.fa_assembly.RAST.CDS.3388_mRNA) or (bin6_SPAdes_re-assembly_contigs.fa_assembly.RAST.CDS.1045_mRNA and bin6_SPAdes_re-assembly_contigs.fa_assembly.RAST.CDS.1045) or bin6_SPAdes_re-assembly_contigs.fa_assembly.RAST.CDS.1917 or bin6_SPAdes_re-assembly_contigs.fa_assembly.RAST.CDS.1917. Rhea 36468; MetaNetX MNXR123346.
- H2O + Gly-Tyr <=> Glycine + L-Tyrosine in the cytosol. Gly-Try aminopeptidase (EC 3.4.11.2), encoded by (bin6_SPAdes_re-assembly_contigs.fa_assembly.RAST.CDS.3388 and bin6_SPAdes_re-assembly_contigs.fa_assembly.RAST.CDS.3388_mRNA) or (bin6_SPAdes_re-assembly_contigs.fa_assembly.RAST.CDS.1045_mRNA and bin6_SPAdes_re-assembly_contigs.fa_assembly.RAST.CDS.1045) or bin6_SPAdes_re-assembly_contigs.fa_assembly.RAST.CDS.1917 or bin6_SPAdes_re-assembly_contigs.fa_assembly.RAST.CDS.1917. MetaNetX MNXR129847.
- H2O + Gly-Gln <=> Glycine + L-Glutamine in the cytosol. aminopeptidase (EC 3.4.13.18), encoded by (bin6_SPAdes_re-assembly_contigs.fa_assembly.RAST.CDS.3388 and bin6_SPAdes_re-assembly_contigs.fa_assembly.RAST.CDS.3388_mRNA) or (bin6_SPAdes_re-assembly_contigs.fa_assembly.RAST.CDS.1045_mRNA and bin6_SPAdes_re-assembly_contigs.fa_assembly.RAST.CDS.1045) or bin6_SPAdes_re-assembly_contigs.fa_assembly.RAST.CDS.1917 or bin6_SPAdes_re-assembly_contigs.fa_assembly.RAST.CDS.1917. Rhea 37316; MetaNetX MNXR123351.
- H2O + Gly-Cys <=> Glycine + L-Cysteine in the cytosol. Gly-Cys aminopeptidase (EC 3.4.11.2), encoded by (bin6_SPAdes_re-assembly_contigs.fa_assembly.RAST.CDS.3388 and bin6_SPAdes_re-assembly_contigs.fa_assembly.RAST.CDS.3388_mRNA) or (bin6_SPAdes_re-assembly_contigs.fa_assembly.RAST.CDS.1045_mRNA and bin6_SPAdes_re-assembly_contigs.fa_assembly.RAST.CDS.1045) or bin6_SPAdes_re-assembly_contigs.fa_assembly.RAST.CDS.1917 or bin6_SPAdes_re-assembly_contigs.fa_assembly.RAST.CDS.1917. MetaNetX MNXR137157.
- 0.388589 L-Glutamate + 27.685 H2O + 35.595 ATP + 0.904338 Glycine + 0.759012 L-Alanine + 0.506271 L-Lysine + 0.356206 L-Aspartate + 0.437557 L-Arginine + 0.388589 L-Glutamine + 0.318295 L-Serine + 0.226677 L-Methionine + 0.0837204 L-Tryptophan + 0.274066 L-Phenylalanine + 0.21404 L-Tyrosine + 0.135058 L-Cysteine + 0.665814 L-Leucine + 0.140587 L-Histidine + 0.326983 L-Proline + 0.356206 L-Asparagine + 0.624744 L-Valine + 0.374372 L-Threonine + 0.428869 L-Isoleucine => Protein + 35.595 ADP + 35.595 Phosphate + 35.595 H+ in the cytosol. Protein synthesis (B. subtilis), encoded by bin6_SPAdes_re-assembly_contigs.fa_assembly.RAST.CDS.3143_mRNA and bin6_SPAdes_re-assembly_contigs.fa_assembly.RAST.CDS.645_mRNA and bin6_SPAdes_re-assembly_contigs.fa_assembly.RAST.CDS.3477 and bin6_SPAdes_re-assembly_contigs.fa_assembly.RAST.CDS.1842_mRNA and bin6_SPAdes_re-assembly_contigs.fa_assembly.RAST.CDS.3136 and bin6_SPAdes_re-assembly_contigs.fa_assembly.RAST.CDS.3144_mRNA and bin6_SPAdes_re-assembly_contigs.fa_assembly.RAST.CDS.3384_mRNA and bin6_SPAdes_re-assembly_contigs.fa_assembly.RAST.CDS.66_mRNA and bin6_SPAdes_re-assembly_contigs.fa_assembly.RAST.CDS.3476_mRNA and bin6_SPAdes_re-assembly_contigs.fa_assembly.RAST.CDS.3142 and bin6_SPAdes_re-assembly_contigs.fa_assembly.RAST.CDS.3141_mRNA and bin6_SPAdes_re-assembly_contigs.fa_assembly.RAST.CDS.3133 and bin6_SPAdes_re-assembly_contigs.fa_assembly.RAST.CDS.1347_mRNA and bin6_SPAdes_re-assembly_contigs.fa_assembly.RAST.CDS.7 and bin6_SPAdes_re-assembly_contigs.fa_assembly.RAST.CDS.1347 and bin6_SPAdes_re-assembly_contigs.fa_assembly.RAST.CDS.2396_mRNA and bin6_SPAdes_re-assembly_contigs.fa_assembly.RAST.CDS.3385_mRNA and bin6_SPAdes_re-assembly_contigs.fa_assembly.RAST.CDS.1629_mRNA and bin6_SPAdes_re-assembly_contigs.fa_assembly.RAST.CDS.3134 and bin6_SPAdes_re-assembly_contigs.fa_assembly.RAST.CDS.3381 and bin6_SPAdes_re-assembly_contigs.fa_assembly.RAST.CDS.3136_mRNA and bin6_SPAdes_re-assembly_contigs.fa_assembly.RAST.CDS.1841 and bin6_SPAdes_re-assembly_contigs.fa_assembly.RAST.CDS.1629 and bin6_SPAdes_re-assembly_contigs.fa_assembly.RAST.CDS.3139 and bin6_SPAdes_re-assembly_contigs.fa_assembly.RAST.CDS.3132 and bin6_SPAdes_re-assembly_contigs.fa_assembly.RAST.CDS.560 and bin6_SPAdes_re-assembly_contigs.fa_assembly.RAST.CDS.2396 and bin6_SPAdes_re-assembly_contigs.fa_assembly.RAST.CDS.3384 and bin6_SPAdes_re-assembly_contigs.fa_assembly.RAST.CDS.3346_mRNA and bin6_SPAdes_re-assembly_contigs.fa_assembly.RAST.CDS.3127_mRNA and bin6_SPAdes_re-assembly_contigs.fa_assembly.RAST.CDS.3135_mRNA and bin6_SPAdes_re-assembly_contigs.fa_assembly.RAST.CDS.2982_mRNA and bin6_SPAdes_re-assembly_contigs.fa_assembly.RAST.CDS.3155 and bin6_SPAdes_re-assembly_contigs.fa_assembly.RAST.CDS.3131_mRNA and bin6_SPAdes_re-assembly_contigs.fa_assembly.RAST.CDS.2262 and bin6_SPAdes_re-assembly_contigs.fa_assembly.RAST.CDS.3131 and bin6_SPAdes_re-assembly_contigs.fa_assembly.RAST.CDS.2792_mRNA and bin6_SPAdes_re-assembly_contigs.fa_assembly.RAST.CDS.816 and bin6_SPAdes_re-assembly_contigs.fa_assembly.RAST.CDS.1867 and bin6_SPAdes_re-assembly_contigs.fa_assembly.RAST.CDS.645 and bin6_SPAdes_re-assembly_contigs.fa_assembly.RAST.CDS.3132_mRNA and bin6_SPAdes_re-assembly_contigs.fa_assembly.RAST.CDS.329 and bin6_SPAdes_re-assembly_contigs.fa_assembly.RAST.CDS.1226_mRNA and bin6_SPAdes_re-assembly_contigs.fa_assembly.RAST.CDS.3139_mRNA and bin6_SPAdes_re-assembly_contigs.fa_assembly.RAST.CDS.2689_mRNA and bin6_SPAdes_re-assembly_contigs.fa_assembly.RAST.CDS.2804 and bin6_SPAdes_re-assembly_contigs.fa_assembly.RAST.CDS.128_mRNA and bin6_SPAdes_re-assembly_contigs.fa_assembly.RAST.CDS.1659_mRNA and bin6_SPAdes_re-assembly_contigs.fa_assembly.RAST.CDS.3147_mRNA and bin6_SPAdes_re-assembly_contigs.fa_assembly.RAST.CDS.1602_mRNA and bin6_SPAdes_re-assembly_contigs.fa_assembly.RAST.CDS.63_mRNA and bin6_SPAdes_re-assembly_contigs.fa_assembly.RAST.CDS.3127 and bin6_SPAdes_re-assembly_contigs.fa_assembly.RAST.CDS.3128_mRNA and bin6_SPAdes_re-assembly_contigs.fa_assembly.RAST.CDS.3383 and bin6_SPAdes_re-assembly_contigs.fa_assembly.RAST.CDS.560_mRNA and bin6_SPAdes_re-assembly_contigs.fa_assembly.RAST.CDS.65_mRNA and bin6_SPAdes_re-assembly_contigs.fa_assembly.RAST.CDS.2803_mRNA and bin6_SPAdes_re-assembly_contigs.fa_assembly.RAST.CDS.3346 and bin6_SPAdes_re-assembly_contigs.fa_assembly.RAST.CDS.2874_mRNA and bin6_SPAdes_re-assembly_contigs.fa_assembly.RAST.CDS.64 and bin6_SPAdes_re-assembly_contigs.fa_assembly.RAST.CDS.2342 and bin6_SPAdes_re-assembly_contigs.fa_assembly.RAST.CDS.816_mRNA and bin6_SPAdes_re-assembly_contigs.fa_assembly.RAST.CDS.3143 and bin6_SPAdes_re-assembly_contigs.fa_assembly.RAST.CDS.3155_mRNA and bin6_SPAdes_re-assembly_contigs.fa_assembly.RAST.CDS.3474_mRNA and bin6_SPAdes_re-assembly_contigs.fa_assembly.RAST.CDS.1867_mRNA and bin6_SPAdes_re-assembly_contigs.fa_assembly.RAST.CDS.1613 and bin6_SPAdes_re-assembly_contigs.fa_assembly.RAST.CDS.2803 and bin6_SPAdes_re-assembly_contigs.fa_assembly.RAST.CDS.3267_mRNA and bin6_SPAdes_re-assembly_contigs.fa_assembly.RAST.CDS.2410 and bin6_SPAdes_re-assembly_contigs.fa_assembly.RAST.CDS.3141 and bin6_SPAdes_re-assembly_contigs.fa_assembly.RAST.CDS.3142_mRNA and bin6_SPAdes_re-assembly_contigs.fa_assembly.RAST.CDS.1226 and bin6_SPAdes_re-assembly_contigs.fa_assembly.RAST.CDS.1659 and bin6_SPAdes_re-assembly_contigs.fa_assembly.RAST.CDS.3386 and bin6_SPAdes_re-assembly_contigs.fa_assembly.RAST.CDS.3477_mRNA and bin6_SPAdes_re-assembly_contigs.fa_assembly.RAST.CDS.3140 and bin6_SPAdes_re-assembly_contigs.fa_assembly.RAST.CDS.1613_mRNA and bin6_SPAdes_re-assembly_contigs.fa_assembly.RAST.CDS.3137 and bin6_SPAdes_re-assembly_contigs.fa_assembly.RAST.CDS.2120 and bin6_SPAdes_re-assembly_contigs.fa_assembly.RAST.CDS.2120_mRNA and bin6_SPAdes_re-assembly_contigs.fa_assembly.RAST.CDS.64_mRNA and bin6_SPAdes_re-assembly_contigs.fa_assembly.RAST.CDS.3144 and bin6_SPAdes_re-assembly_contigs.fa_assembly.RAST.CDS.3135 and bin6_SPAdes_re-assembly_contigs.fa_assembly.RAST.CDS.270_mRNA and bin6_SPAdes_re-assembly_contigs.fa_assembly.RAST.CDS.3363 and bin6_SPAdes_re-assembly_contigs.fa_assembly.RAST.CDS.3129_mRNA and bin6_SPAdes_re-assembly_contigs.fa_assembly.RAST.CDS.2804_mRNA and bin6_SPAdes_re-assembly_contigs.fa_assembly.RAST.CDS.3297_mRNA and bin6_SPAdes_re-assembly_contigs.fa_assembly.RAST.CDS.3381_mRNA and bin6_SPAdes_re-assembly_contigs.fa_assembly.RAST.CDS.3267 and bin6_SPAdes_re-assembly_contigs.fa_assembly.RAST.CDS.3134_mRNA and bin6_SPAdes_re-assembly_contigs.fa_assembly.RAST.CDS.2262_mRNA and bin6_SPAdes_re-assembly_contigs.fa_assembly.RAST.CDS.128 and bin6_SPAdes_re-assembly_contigs.fa_assembly.RAST.CDS.3130 and bin6_SPAdes_re-assembly_contigs.fa_assembly.RAST.CDS.3140_mRNA and bin6_SPAdes_re-assembly_contigs.fa_assembly.RAST.CDS.3147 and bin6_SPAdes_re-assembly_contigs.fa_assembly.RAST.CDS.3145_mRNA and bin6_SPAdes_re-assembly_contigs.fa_assembly.RAST.CDS.117 and bin6_SPAdes_re-assembly_contigs.fa_assembly.RAST.CDS.63 and bin6_SPAdes_re-assembly_contigs.fa_assembly.RAST.CDS.2982 and bin6_SPAdes_re-assembly_contigs.fa_assembly.RAST.CDS.7_mRNA and bin6_SPAdes_re-assembly_contigs.fa_assembly.RAST.CDS.1602 and bin6_SPAdes_re-assembly_contigs.fa_assembly.RAST.CDS.65 and bin6_SPAdes_re-assembly_contigs.fa_assembly.RAST.CDS.3129 and bin6_SPAdes_re-assembly_contigs.fa_assembly.RAST.CDS.3385 and bin6_SPAdes_re-assembly_contigs.fa_assembly.RAST.CDS.1842 and bin6_SPAdes_re-assembly_contigs.fa_assembly.RAST.CDS.2119 and bin6_SPAdes_re-assembly_contigs.fa_assembly.RAST.CDS.2792 and bin6_SPAdes_re-assembly_contigs.fa_assembly.RAST.CDS.3130_mRNA and bin6_SPAdes_re-assembly_contigs.fa_assembly.RAST.CDS.3297 and bin6_SPAdes_re-assembly_contigs.fa_assembly.RAST.CDS.3137_mRNA and bin6_SPAdes_re-assembly_contigs.fa_assembly.RAST.CDS.3145 and bin6_SPAdes_re-assembly_contigs.fa_assembly.RAST.CDS.3474 and bin6_SPAdes_re-assembly_contigs.fa_assembly.RAST.CDS.66 and bin6_SPAdes_re-assembly_contigs.fa_assembly.RAST.CDS.1201 and bin6_SPAdes_re-assembly_contigs.fa_assembly.RAST.CDS.270 and bin6_SPAdes_re-assembly_contigs.fa_assembly.RAST.CDS.2343 and bin6_SPAdes_re-assembly_contigs.fa_assembly.RAST.CDS.2121 and bin6_SPAdes_re-assembly_contigs.fa_assembly.RAST.CDS.3146 and bin6_SPAdes_re-assembly_contigs.fa_assembly.RAST.CDS.3128 and bin6_SPAdes_re-assembly_contigs.fa_assembly.RAST.CDS.2121_mRNA and bin6_SPAdes_re-assembly_contigs.fa_assembly.RAST.CDS.1841_mRNA and bin6_SPAdes_re-assembly_contigs.fa_assembly.RAST.CDS.2874 and bin6_SPAdes_re-assembly_contigs.fa_assembly.RAST.CDS.329_mRNA and bin6_SPAdes_re-assembly_contigs.fa_assembly.RAST.CDS.117_mRNA and bin6_SPAdes_re-assembly_contigs.fa_assembly.RAST.CDS.3146_mRNA and bin6_SPAdes_re-assembly_contigs.fa_assembly.RAST.CDS.2119_mRNA and bin6_SPAdes_re-assembly_contigs.fa_assembly.RAST.CDS.2689 and bin6_SPAdes_re-assembly_contigs.fa_assembly.RAST.CDS.2441 and bin6_SPAdes_re-assembly_contigs.fa_assembly.RAST.CDS.3476 and bin6_SPAdes_re-assembly_contigs.fa_assembly.RAST.CDS.2343_mRNA. MetaNetX MNXR134852.
- H2O + Gly-Leu <=> Glycine + L-Leucine in the cytosol. Gly-Leu aminopeptidase (EC 3.4.11.2), encoded by (bin6_SPAdes_re-assembly_contigs.fa_assembly.RAST.CDS.3388 and bin6_SPAdes_re-assembly_contigs.fa_assembly.RAST.CDS.3388_mRNA) or (bin6_SPAdes_re-assembly_contigs.fa_assembly.RAST.CDS.1045_mRNA and bin6_SPAdes_re-assembly_contigs.fa_assembly.RAST.CDS.1045) or bin6_SPAdes_re-assembly_contigs.fa_assembly.RAST.CDS.1917 or bin6_SPAdes_re-assembly_contigs.fa_assembly.RAST.CDS.1917. MetaNetX MNXR100349.
- H2O + Gly-Met <=> Glycine + L-Methionine in the cytosol. aminopeptidase (EC 3.4.13.18), encoded by (bin6_SPAdes_re-assembly_contigs.fa_assembly.RAST.CDS.3388 and bin6_SPAdes_re-assembly_contigs.fa_assembly.RAST.CDS.3388_mRNA) or (bin6_SPAdes_re-assembly_contigs.fa_assembly.RAST.CDS.1045_mRNA and bin6_SPAdes_re-assembly_contigs.fa_assembly.RAST.CDS.1045) or bin6_SPAdes_re-assembly_contigs.fa_assembly.RAST.CDS.1917 or bin6_SPAdes_re-assembly_contigs.fa_assembly.RAST.CDS.1917. Rhea 37324; MetaNetX MNXR123343.
- H2O + gly-asn-L <=> Glycine + L-Asparagine in the cytosol. methionyl aminopeptidase, encoded by (bin6_SPAdes_re-assembly_contigs.fa_assembly.RAST.CDS.3388 and bin6_SPAdes_re-assembly_contigs.fa_assembly.RAST.CDS.3388_mRNA) or (bin6_SPAdes_re-assembly_contigs.fa_assembly.RAST.CDS.1045_mRNA and bin6_SPAdes_re-assembly_contigs.fa_assembly.RAST.CDS.1045) or bin6_SPAdes_re-assembly_contigs.fa_assembly.RAST.CDS.1917 or bin6_SPAdes_re-assembly_contigs.fa_assembly.RAST.CDS.1917. MetaNetX MNXR137145.
- H2O + H+ + met-L-ala-L <=> L-Alanine + L-Methionine in the cytosol. methionyl aminopeptidase, encoded by (bin6_SPAdes_re-assembly_contigs.fa_assembly.RAST.CDS.3388 and bin6_SPAdes_re-assembly_contigs.fa_assembly.RAST.CDS.3388_mRNA) or (bin6_SPAdes_re-assembly_contigs.fa_assembly.RAST.CDS.1045_mRNA and bin6_SPAdes_re-assembly_contigs.fa_assembly.RAST.CDS.1045) or bin6_SPAdes_re-assembly_contigs.fa_assembly.RAST.CDS.1917 or bin6_SPAdes_re-assembly_contigs.fa_assembly.RAST.CDS.1917. MetaNetX MNXR137141.
- H2O + ala-L-Thr-L <=> L-Alanine + L-Threonine in the cytosol. methionyl aminopeptidase, encoded by (bin6_SPAdes_re-assembly_contigs.fa_assembly.RAST.CDS.3388 and bin6_SPAdes_re-assembly_contigs.fa_assembly.RAST.CDS.3388_mRNA) or (bin6_SPAdes_re-assembly_contigs.fa_assembly.RAST.CDS.1045_mRNA and bin6_SPAdes_re-assembly_contigs.fa_assembly.RAST.CDS.1045) or bin6_SPAdes_re-assembly_contigs.fa_assembly.RAST.CDS.1917 or bin6_SPAdes_re-assembly_contigs.fa_assembly.RAST.CDS.1917. MetaNetX MNXR137144.
- H2O + Ala-Gln <=> L-Alanine + L-Glutamine in the cytosol. aminopeptidase (EC 3.4.13.18), encoded by bin6_SPAdes_re-assembly_contigs.fa_assembly.RAST.CDS.1045_mRNA and bin6_SPAdes_re-assembly_contigs.fa_assembly.RAST.CDS.1045. Rhea 37276; MetaNetX MNXR123345.
- H2O + ala-L-glu-L <=> L-Glutamate + L-Alanine in the cytosol. methionyl aminopeptidase, encoded by (bin6_SPAdes_re-assembly_contigs.fa_assembly.RAST.CDS.3388 and bin6_SPAdes_re-assembly_contigs.fa_assembly.RAST.CDS.3388_mRNA) or (bin6_SPAdes_re-assembly_contigs.fa_assembly.RAST.CDS.1045_mRNA and bin6_SPAdes_re-assembly_contigs.fa_assembly.RAST.CDS.1045) or bin6_SPAdes_re-assembly_contigs.fa_assembly.RAST.CDS.1917 or bin6_SPAdes_re-assembly_contigs.fa_assembly.RAST.CDS.1917. MetaNetX MNXR137143.
- ATP + L-Glutamate + 10-Formyltetrahydrofolate => ADP + Phosphate + H+ + 10-Formyl-THF-L-glutamate in the cytosol. 10-Formyltetrahydrofolate:L-glutamate ligase (ADP-forming) (EC 6.3.2.12, 6.3.2.17), encoded by bin6_SPAdes_re-assembly_contigs.fa_assembly.RAST.CDS.1539. KEGG R01654; MetaNetX MNXR141897, MNXR139056.
- H2O + ala-L-asp-L <=> L-Alanine + L-Aspartate in the cytosol. aminopeptidase (EC 3.4.13.18), encoded by (bin6_SPAdes_re-assembly_contigs.fa_assembly.RAST.CDS.3388 and bin6_SPAdes_re-assembly_contigs.fa_assembly.RAST.CDS.3388_mRNA) or (bin6_SPAdes_re-assembly_contigs.fa_assembly.RAST.CDS.1045_mRNA and bin6_SPAdes_re-assembly_contigs.fa_assembly.RAST.CDS.1045) or bin6_SPAdes_re-assembly_contigs.fa_assembly.RAST.CDS.1917 or bin6_SPAdes_re-assembly_contigs.fa_assembly.RAST.CDS.1917. Rhea 37268; MetaNetX MNXR123344.
- H2O + Ala-His <=> L-Alanine + L-Histidine in the cytosol. aminopeptidase (EC 3.4.13.18), encoded by (bin6_SPAdes_re-assembly_contigs.fa_assembly.RAST.CDS.3388 and bin6_SPAdes_re-assembly_contigs.fa_assembly.RAST.CDS.3388_mRNA) or (bin6_SPAdes_re-assembly_contigs.fa_assembly.RAST.CDS.1045_mRNA and bin6_SPAdes_re-assembly_contigs.fa_assembly.RAST.CDS.1045) or bin6_SPAdes_re-assembly_contigs.fa_assembly.RAST.CDS.1917 or bin6_SPAdes_re-assembly_contigs.fa_assembly.RAST.CDS.1917. Rhea 37284; MetaNetX MNXR142490, MNXR123347.
- NADH + H+ + 6-methyl-trans-oct-2-enoyl-ACP => NAD + 6-methyl-octanoyl-ACP in the cytosol. 6-methyl-trans-oct-2-enoyl-ACP:NAD+ oxidoreductase (A-specific) (EC 1.3.1.0), encoded by bin6_SPAdes_re-assembly_contigs.fa_assembly.RAST.CDS.1711 and bin6_SPAdes_re-assembly_contigs.fa_assembly.RAST.CDS.1711_mRNA. MetaNetX MNXR134931.
- 5-methyl-3-hydroxy-hexanoyl-ACP <=> H2O + 5-methyl-trans-hex-2-enoyl-ACP in the cytosol. 5-methyl-3-hydroxy-hexanoyl-ACP hydro-lyase (EC 4.2.1.0), encoded by bin6_SPAdes_re-assembly_contigs.fa_assembly.RAST.CDS.355. MetaNetX MNXR134883.
- NADH + H+ + 5-methyl-trans-hex-2-enoyl-ACP => NAD + 5-methyl-hexanoyl-ACP in the cytosol. 5-methyl-trans-hex-2-enoyl-ACP:NAD+ oxidoreductase (A-specific) (EC 1.3.1.0), encoded by bin6_SPAdes_re-assembly_contigs.fa_assembly.RAST.CDS.1711 and bin6_SPAdes_re-assembly_contigs.fa_assembly.RAST.CDS.1711_mRNA. MetaNetX MNXR134936.
- 7-methyl-3-hydroxy-octanoyl-ACP <=> H2O + 7-methyl-trans-oct-2-enoyl-ACP in the cytosol. 7-methyl-3-hydroxy-octanoyl-ACP hydro-lyase (EC 4.2.1.0), encoded by bin6_SPAdes_re-assembly_contigs.fa_assembly.RAST.CDS.355. MetaNetX MNXR134887.
- NADH + H+ + 7-methyl-trans-oct-2-enoyl-ACP => NAD + 7-methyl-octanoyl-ACP in the cytosol. 7-methyl-trans-oct-2-enoyl-ACP:NAD+ oxidoreductase (A-specific) (EC 1.3.1.0), encoded by bin6_SPAdes_re-assembly_contigs.fa_assembly.RAST.CDS.1711 and bin6_SPAdes_re-assembly_contigs.fa_assembly.RAST.CDS.1711_mRNA. MetaNetX MNXR134937.
- NADH + H+ + 12-methyl-trans-tetra-dec-2-enoyl-ACP => NAD + 12-methyl-tetra-decanoyl-ACP in the cytosol. 12-methyl-trans-tetra-dec-2-enoyl-ACP:NAD+ oxidoreductase (A-specific) (EC 1.3.1.0), encoded by bin6_SPAdes_re-assembly_contigs.fa_assembly.RAST.CDS.1711 and bin6_SPAdes_re-assembly_contigs.fa_assembly.RAST.CDS.1711_mRNA. MetaNetX MNXR134934.
- NAD + TTP => NADP + H+ + dTDP in the cytosol. NAD kinase (dTTP) (EC 2.7.1.23), encoded by bin6_SPAdes_re-assembly_contigs.fa_assembly.RAST.CDS.150 and bin6_SPAdes_re-assembly_contigs.fa_assembly.RAST.CDS.150_mRNA. MetaNetX MNXR142368.
- 24 UDP-N-acetylglucosamine + Palmitoyllipoteichoic acid (n=24), linked, unsubstituted <=> 24 UDP + Palmitoyllipoteichoic acid (n=24), linked, N-acetyl-D-glucosamine in the cytosol. palmitoyl-lipoteichoic acid synthesis (n=24), linked, N-acetylglucosamine substituted (EC 2.7.8.-), encoded by bin6_SPAdes_re-assembly_contigs.fa_assembly.RAST.CDS.1301 and bin6_SPAdes_re-assembly_contigs.fa_assembly.RAST.CDS.1301_mRNA and bin6_SPAdes_re-assembly_contigs.fa_assembly.RAST.CDS.2010 and bin6_SPAdes_re-assembly_contigs.fa_assembly.RAST.CDS.2010_mRNA. MetaNetX MNXR136303.
- H2O + gly-pro-L => Glycine + L-Proline in the cytosol. methionyl aminopeptidase, encoded by (bin6_SPAdes_re-assembly_contigs.fa_assembly.RAST.CDS.3388 and bin6_SPAdes_re-assembly_contigs.fa_assembly.RAST.CDS.3388_mRNA) or (bin6_SPAdes_re-assembly_contigs.fa_assembly.RAST.CDS.1045_mRNA and bin6_SPAdes_re-assembly_contigs.fa_assembly.RAST.CDS.1045) or bin6_SPAdes_re-assembly_contigs.fa_assembly.RAST.CDS.1917 or bin6_SPAdes_re-assembly_contigs.fa_assembly.RAST.CDS.1917. MetaNetX MNXR137142.
- O2 + 2 2-Methylbutyryl-CoA => 2 H2O + 2 Tiglyl-CoA in the cytosol. (S)-2-methylbutanoyl-CoA:oxygen 2,3-oxidoreductase (EC 1.3.99.2), encoded by bin6_SPAdes_re-assembly_contigs.fa_assembly.RAST.CDS.2852. MetaNetX MNXR95309.
- ATP + CoA + fa4 => PPi + AMP + fa4coa in the cytosol. FACOAL150(anteiso) (EC 6.2.1.3), encoded by bin6_SPAdes_re-assembly_contigs.fa_assembly.RAST.CDS.1837_mRNA and bin6_SPAdes_re-assembly_contigs.fa_assembly.RAST.CDS.936_mRNA and bin6_SPAdes_re-assembly_contigs.fa_assembly.RAST.CDS.986 and bin6_SPAdes_re-assembly_contigs.fa_assembly.RAST.CDS.540_mRNA and bin6_SPAdes_re-assembly_contigs.fa_assembly.RAST.CDS.936 and bin6_SPAdes_re-assembly_contigs.fa_assembly.RAST.CDS.1837 and bin6_SPAdes_re-assembly_contigs.fa_assembly.RAST.CDS.3481_mRNA and bin6_SPAdes_re-assembly_contigs.fa_assembly.RAST.CDS.3481 and bin6_SPAdes_re-assembly_contigs.fa_assembly.RAST.CDS.986_mRNA and bin6_SPAdes_re-assembly_contigs.fa_assembly.RAST.CDS.540. MetaNetX MNXR134816.
- CTP + 1,2-diisotetradecanoyl-sn-glycerol 3-phosphate => PPi + H+ + CDP-1,2-diisotetradecanoylglycerol in the cytosol. isotetradecanoyl-phosphatidate cytidylyltransferase (EC 2.7.7.41), encoded by bin6_SPAdes_re-assembly_contigs.fa_assembly.RAST.CDS.1937 and bin6_SPAdes_re-assembly_contigs.fa_assembly.RAST.CDS.1937_mRNA. MetaNetX MNXR136218.
- L-Serine + CDP-1,2-diisotetradecanoylglycerol => CMP + 2 H+ + Diisotetradecanoylphosphatidylserine in the cytosol. isotetradecanoyl-CDPdiacylglycerol-serine O-phosphatidyltransferase (EC 2.7.8.8), encoded by bin6_SPAdes_re-assembly_contigs.fa_assembly.RAST.CDS.458 and bin6_SPAdes_re-assembly_contigs.fa_assembly.RAST.CDS.458_mRNA. MetaNetX MNXR136224.
- 2 H+ + Diisotetradecanoylphosphatidylserine => CO2 + Diisotetradecanoylphosphatidylethanolamine in the cytosol. isotetradecanoyl-phosphatidylserine decarboxylase (EC 4.1.1.65), encoded by bin6_SPAdes_re-assembly_contigs.fa_assembly.RAST.CDS.1936 and bin6_SPAdes_re-assembly_contigs.fa_assembly.RAST.CDS.1936_mRNA. MetaNetX MNXR136230.
- 24 UDP-N-acetylglucosamine + Anteisopentadecanoyllipoteichoic acid (n=24), linked, unsubstituted <=> 24 UDP + Anteisopentadecanoyllipoteichoic acid (n=24), linked, N-acetyl-D-glucosamine in the cytosol. anteisopentadecanoyl-lipoteichoic acid synthesis (n=24), linked, N-acetylglucosamine substituted (EC 2.7.8.-), encoded by bin6_SPAdes_re-assembly_contigs.fa_assembly.RAST.CDS.1301 and bin6_SPAdes_re-assembly_contigs.fa_assembly.RAST.CDS.1301_mRNA and bin6_SPAdes_re-assembly_contigs.fa_assembly.RAST.CDS.2010 and bin6_SPAdes_re-assembly_contigs.fa_assembly.RAST.CDS.2010_mRNA. MetaNetX MNXR136310.
- NADH + H+ + 8-methyl-trans-dec-2-enoyl-ACP => NAD + 8-methyl-decanoyl-ACP in the cytosol. 8-methyl-trans-dec-2-enoyl-ACP:NAD+ oxidoreductase (A-specific) (EC 1.3.1.0), encoded by bin6_SPAdes_re-assembly_contigs.fa_assembly.RAST.CDS.1711 and bin6_SPAdes_re-assembly_contigs.fa_assembly.RAST.CDS.1711_mRNA. MetaNetX MNXR134932.
- NADH + H+ + 14-methyl-trans-pentadec-2-enoyl-ACP => NAD + 14-methyl-pentadecanoyl-ACP in the cytosol. 14-methyl-trans-pentadec-2-enoyl-ACP:NAD+ oxidoreductase (A-specific) (EC 1.3.1.0), encoded by bin6_SPAdes_re-assembly_contigs.fa_assembly.RAST.CDS.1711 and bin6_SPAdes_re-assembly_contigs.fa_assembly.RAST.CDS.1711_mRNA. MetaNetX MNXR134947.
- NADH + H+ + 13-methyl-trans-tetra-dec-2-enoyl-ACP => NAD + 13-methyl-tetra-decanoyl-ACP in the cytosol. 13-methyl-trans-tetra-dec-2-enoyl-ACP:NAD+ oxidoreductase (A-specific) (EC 1.3.1.0), encoded by bin6_SPAdes_re-assembly_contigs.fa_assembly.RAST.CDS.1711 and bin6_SPAdes_re-assembly_contigs.fa_assembly.RAST.CDS.1711_mRNA. MetaNetX MNXR134940.
- Acetyl-CoA + Carboxybiotin-carboxyl-carrier protein => Malonyl-CoA + Holo-[carboxylase] in the cytosol. Acetyl-CoA:carbon-dioxide ligase (ADP-forming) (EC 6.4.1.2), encoded by bin6_SPAdes_re-assembly_contigs.fa_assembly.RAST.CDS.1367. Rhea 54731; KEGG R04386; MetaNetX MNXR95220.
- NADH + H+ + 10-methyl-trans-undec-2-enoyl-ACP => NAD + 10-methyl-undecanoyl-ACP in the cytosol. 10-methyl-trans-undec-2-enoyl-ACP:NAD+ oxidoreductase (A-specific) (EC 1.3.1.0), encoded by bin6_SPAdes_re-assembly_contigs.fa_assembly.RAST.CDS.1711 and bin6_SPAdes_re-assembly_contigs.fa_assembly.RAST.CDS.1711_mRNA. MetaNetX MNXR134945.
- NADH + H+ + 6-methyl-trans-hept-2-enoyl-ACP => NAD + 6-methyl-heptanoyl-ACP in the cytosol. 6-methyl-trans-hept-2-enoyl-ACP:NAD+ oxidoreductase (A-specific) (EC 1.3.1.0), encoded by bin6_SPAdes_re-assembly_contigs.fa_assembly.RAST.CDS.1711 and bin6_SPAdes_re-assembly_contigs.fa_assembly.RAST.CDS.1711_mRNA. MetaNetX MNXR134943.
- 11-methyl-3-hydroxy-dodecanoyl-ACP <=> H2O + 11-methyl-trans-dodec-2-enoyl-ACP in the cytosol. 11-methyl-3-hydroxy-dodecanoyl-ACP hydro-lyase (EC 4.2.1.0), encoded by bin6_SPAdes_re-assembly_contigs.fa_assembly.RAST.CDS.355. MetaNetX MNXR134895.
- NADH + H+ + 11-methyl-trans-dodec-2-enoyl-ACP => NAD + 11-methyl-dodecanoyl-ACP in the cytosol. 11-methyl-trans-dodec-2-enoyl-ACP:NAD+ oxidoreductase (A-specific) (EC 1.3.1.0), encoded by bin6_SPAdes_re-assembly_contigs.fa_assembly.RAST.CDS.1711 and bin6_SPAdes_re-assembly_contigs.fa_assembly.RAST.CDS.1711_mRNA. MetaNetX MNXR134939.